SRR9206081.asm1 (Gibbons-Lab/2021_microbiome_course_data): Aromatic Compound degradation
Organism: an organism or community that the file does not name
7 reactions and 4 genes.
The model file names no subsystems; reactions are grouped by the subsystem or pathway that their identifiers have in BiGG, VMH, KEGG or MetaCyc, so a group may be only a fragment of its pathway.

reaction | equation | compartment | EC | gene rule | PMID
BCOALIG: Benzoate CoA ligase | ATP + Benzoate + CoA + 4 H+ => AMP + Benzoyl-CoA + Diphosphate | cytosol | 6.2.1.25 | k141_2_9 | -
BSCT: Benzoylsuccinyl-CoA thiolase | CoA + 4 H+ + O-Succinylbenzoyl-CoA <=> Benzoyl-CoA + Succinyl-CoA | cytosol | - | - | -
SUCBZT1: Succinyl:benzoate CoA transferase | Benzoate + 4 H+ + Succinyl-CoA <=> Benzoyl-CoA + Succinate | cytosol | - | k141_127_27 | -
SUCBZT2: Succinyl:4-hydroxybenzoate CoA transferase | 4-Hydroxybenzoate + Succinyl-CoA <=> 4 hydroxybenoyl CoA + Succinate | cytosol | - | k141_127_27 | -
BCOALIG2: 4-hydroxybenzoate--coenzyme A ligase | 4-Hydroxybenzoate + ATP + CoA => 4 hydroxybenoyl CoA + AMP + Diphosphate | cytosol | 6.2.1.27 | k141_2_9 | -
BZSS: Benzylsuccinate synthase | Fumarate + Toluene <=> Benzylsuccinate | cytosol | 4.1.99.11 | k141_32_18 | -
HMPSCD: 2-[hydroxy(phenyl)methyl]-succinyl-CoA dehydrogenase | (Hydroxymethylphenyl)succinyl-CoA + NAD+ <=> H+ + NADH + O-Succinylbenzoyl-CoA | cytosol | - | k141_45_26 | -